A KEGG organism pathway
Organism: Mannheimia haemolytica USDA-ARS-USMARC-185 (Prokaryotes > Bacteria > other Gammaproteobacteria > Mannheimia)
Derived from the reference map by orthology, which does not show that the pathway is active here.
Only part of this genome's gene assignments is listed here.

[Reactions]
- D-Mannose 6-phosphate <=> D-Mannose 1-phosphate (R01818, EC 5.4.2.8). Catalysed by phosphomannomutase: D648_25400.
- D-Fructose => D-Fructose 6-phosphate. ATP + D-Fructose <=> ADP + D-Fructose 6-phosphate (R00760, EC 2.7.1.4). Catalysed by fructokinase: D648_4170.
- D-Fructose 6-phosphate => D-Fructose 1,6-bisphosphate. ATP + D-Fructose 6-phosphate <=> ADP + D-Fructose 1,6-bisphosphate (R00756, EC 2.7.1.11). Catalysed by 6-phosphofructokinase 1: pfkA (D648_16630).
- D-Fructose 1,6-bisphosphate => D-Fructose 6-phosphate. D-Fructose 1,6-bisphosphate + H2O <=> D-Fructose 6-phosphate + Orthophosphate (R00762, EC 3.1.3.11). Catalysed by fructose-1,6-bisphosphatase II: glpX (D648_12820); fructose-1,6-bisphosphatase I: D648_4040.
- D-Fructose 1,6-bisphosphate <=> D-Glyceraldehyde 3-phosphate. D-Fructose 1,6-bisphosphate <=> Glycerone phosphate + D-Glyceraldehyde 3-phosphate (R01068, EC 4.1.2.13). Catalysed by fructose-bisphosphate aldolase, class II: D648_18550.
- D-Glyceraldehyde 3-phosphate <=> Glycerone phosphate (R01015, EC 5.3.1.1). Catalysed by triosephosphate isomerase (TIM): D648_22100.
- D-Fructose 1-phosphate <=> Glycerone phosphate + D-Glyceraldehyde (R02568, EC 4.1.2.13). Catalysed by fructose-bisphosphate aldolase, class II: D648_18550.
- D-Fructose 1-phosphate => D-Fructose 1,6-bisphosphate. ATP + D-Fructose 1-phosphate <=> ADP + D-Fructose 1,6-bisphosphate (R13203, EC 2.7.1.56). Catalysed by 1-phosphofructokinase: D648_10230.
- D-Fructose => D-Fructose 1-phosphate. Protein N(pi)-phospho-L-histidine + D-Fructose <=> Protein histidine + D-Fructose 1-phosphate (R03232, EC 2.7.1.202). Catalysed by fructose PTS system EIIBC or EIIC component: D648_10220.
- D-Mannose => D-Mannose 6-phosphate. Protein N(pi)-phospho-L-histidine + D-Mannose <=> Protein histidine + D-Mannose 6-phosphate (R02630, EC 2.7.1.191). Catalysed by mannose PTS system EIIA component: D648_17910; mannose PTS system EIIAB component: D648_22060.
- alpha-D-Glucose <=> D-Fructose (R00878, EC 5.3.1.5). Catalysed by xylose isomerase: xylA (D648_1390).
- D-Sorbitol => Sorbitol 6-phosphate. Protein N(pi)-phospho-L-histidine + D-Sorbitol <=> Protein histidine + Sorbitol 6-phosphate (R05820, EC 2.7.1.198). Catalysed by glucitol/sorbitol PTS system EIIA component: D648_1190; glucitol/sorbitol PTS system EIIB component: srlE (D648_1180); glucitol/sorbitol PTS system EIIC component: srlA (D648_1170).
- Sorbitol 6-phosphate <=> D-Fructose 6-phosphate. Sorbitol 6-phosphate + NAD+ <=> D-Fructose 6-phosphate + NADH + H+ (R07133, EC 1.1.1.140). Catalysed by sorbitol-6-phosphate 2-dehydrogenase: D648_1200.
- L-Fucose <=> L-Fuculose (R03163, EC 5.3.1.25, 5.3.1.3). Catalysed by L-fucose/D-arabinose isomerase: fucI (D648_940).
- L-Fuculose => L-Fuculose 1-phosphate. ATP + L-Fuculose <=> ADP + L-Fuculose 1-phosphate (R03241, EC 2.7.1.51). Catalysed by L-fuculokinase: D648_930.
- L-Fuculose 1-phosphate => (S)-Lactaldehyde + Glycerone phosphate. L-Fuculose 1-phosphate <=> Glycerone phosphate + (S)-Lactaldehyde (R02262, EC 4.1.2.17). Catalysed by L-fuculose-phosphate aldolase: D648_910.
- alpha-L-Fucopyranose <=> beta-L-Fucopyranose (R10764, EC 5.1.3.29). Catalysed by L-fucose mutarotase: D648_920.
- D-Mannitol 1-phosphate <=> D-Fructose 6-phosphate. D-Mannitol 1-phosphate + NAD+ <=> D-Fructose 6-phosphate + NADH + H+ (R00758, EC 1.1.1.17). Catalysed by mannitol-1-phosphate 5-dehydrogenase: D648_1280.
- D-Mannitol 1-phosphate <=> Mannitol. D-Mannitol 1-phosphate + H2O <=> Mannitol + Orthophosphate (R02167, EC 3.1.3.22). Catalysed by mannitol-1-/sugar-/sorbitol-6-/2-deoxyglucose-6-phosphatase: D648_1220.
- Mannitol => D-Mannitol 1-phosphate. Protein N(pi)-phospho-L-histidine + Mannitol <=> Protein histidine + D-Mannitol 1-phosphate (R02704, EC 2.7.1.197). Catalysed by mannitol PTS system EIICBA or EIICB component: D648_1270.

The pathway described above: Fructose and mannose metabolism - Mannheimia haemolytica USDA-ARS-USMARC-185
KEGG pathway mht00051
Class: Metabolism > Carbohydrate metabolism
